KBase model GCF_000020965.1: genome-scale metabolic model of Dictyoglomus thermophilum H-6-12

The model has 920 reactions, 900 metabolites and 491 genes. Metabolites by compartment: cytosol 830, extracellular space 70.
The model file names no subsystems; reactions are grouped by the subsystem or pathway that their identifiers have in BiGG, VMH, KEGG or MetaCyc, so a group may be only a fragment of its pathway.

Subsystems (reactions, genes):
- Reactions with no subsystem: 193, 155
- Glycerophospholipid metabolism: 84, 14
- Exchange and demand reactions: 72, 0
- Transport: 42, 21
- Pyrimidine metabolism: 35, 26
- Purine metabolism: 34, 24
- Fatty acid biosynthesis: 28, 8
- Transport, Inner Membrane: 22, 26
- Phenylalanine, tyrosine and tryptophan biosynthesis: 18, 16
- Glycine, serine and threonine metabolism: 18, 19
- Porphyrin and chlorophyll metabolism: 18, 3
- Lipopolysaccharide biosynthesis: 16, 4
- Glycolysis / Gluconeogenesis: 14, 19
- Folate biosynthesis: 13, 9
- Arginine and proline metabolism: 13, 13
- Pentose phosphate pathway: 13, 12
- Terpenoid backbone biosynthesis: 12, 8
- Amino sugar and nucleotide sugar metabolism: 12, 12
- Pantothenate and CoA biosynthesis: 11, 6
- Ubiquinone and other terpenoid-quinone biosynthesis: 11, 2
- Cysteine and methionine metabolism: 10, 12
- Histidine metabolism: 10, 10
- Alanine, aspartate and glutamate metabolism: 10, 11
- Nicotinate and nicotinamide metabolism: 10, 9
- Lipopolysaccharide Biosynthesis / Recycling: 10, 0
- Riboflavin metabolism: 9, 1
- One carbon pool by folate: 8, 5
- Valine, leucine and isoleucine biosynthesis: 8, 8
- Fructose and mannose metabolism: 8, 8
- Lysine biosynthesis: 8, 5
- Galactose metabolism: 8, 10
- Peptidoglycan biosynthesis: 7, 5
- Pentose and glucuronate interconversions: 7, 6
- Inorganic Ion Transport and Metabolism: 7, 9
- Thiamine metabolism: 6, 4
- Starch and sucrose metabolism: 5, 9
- Streptomycin biosynthesis: 5, 6
- Oxidative Phosphorylation: 5, 4
- Nitrogen metabolism: 5, 3
- Pyruvate metabolism: 5, 5
- Citrate cycle (TCA cycle): 4, 2
- Cofactor and Prosthetic Group Biosynthesis: 4, 5
- Vitamin B6 metabolism: 3, 4
- Inositol phosphate metabolism: 3, 2
- Carbon fixation in photosynthetic organisms: 3, 3
- Glyoxylate and dicarboxylate metabolism: 3, 3
- Valine, leucine and isoleucine degradation: 3, 1
- D-Glutamine and D-glutamate metabolism: 3, 3
- Methane metabolism: 2, 3
- Alternate Carbon Metabolism: 2, 4
- superpathway of chorismate metabolism: 2, 1
- Propanoate metabolism: 2, 2
- Citric Acid Cycle: 2, 1
- Glutathione metabolism: 2, 2
- D-Alanine metabolism: 2, 1
- Glycerolipid metabolism: 2, 4
- Transport, extracellular: 2, 1
- Fatty Acid Degradation: 2, 0
- beta-Alanine metabolism: 2, 0
- Lipid A-core biosynthesis (E. coli K-12): 2, 0
- Cysteine Metabolism: 1, 1
- Taurine and hypotaurine metabolism: 1, 1
- Transport, Vacuolar: 1, 0
- Purine and Pyrimidine Biosynthesis: 1, 3
- poly(ribitol phosphate) wall teichoic acid biosynthesis I (B. subtilis): 1, 1
- Teichoic acid biosynthesis: 1, 1
- superpathway of phospholipid biosynthesis I (bacteria): 1, 3
- Peptidoglycan Metabolism: 1, 2
- Lysine degradation: 1, 0
- rubber biosynthesis: 1, 1
- Butanoate metabolism: 1, 1
- heterolactic fermentation: 1, 1
- ATP biosynthesis: 1, 5
- Carbohydrates and related molecules: 1, 2
- acetoin degradation: 1, 2
- ophiobolin F biosynthesis: 1, 1
- enterobacterial common antigen biosynthesis: 1, 1
- aerobic respiration I (cytochrome c): 1, 1
- Quinone Biosynthesis: 1, 1
- Central Metabolism: 1, 2
- Carbon fixation pathways in prokaryotes: 1, 1
- Channel-type facilitator: 1, 2
- Nucleotide Metabolism: 1, 1
- Aminobenzoate degradation: 1, 1
- superpathway of histidine, purine, and pyrimidine biosynthesis: 1, 3
- sedoheptulose bisphosphate bypass: 1, 2
- pentose phosphate pathway (oxidative branch) I: 1, 1
- Phenylalanine metabolism: 1, 1
- Valine, leucine, and isoleucine metabolism: 1, 0
- Threonine and Lysine Metabolism: 1, 0
- Sulfur metabolism: 1, 0
- Fatty acid synthesis: 1, 0
- L-isoleucine degradation I: 1, 0
- Cell Envelope Biosynthesis: 1, 0
- L-leucine degradation I: 1, 0
- L-lysine biosynthesis I: 1, 0
- hydrogen oxidation II (aerobic, NAD): 1, 0
- UTP and CTP dephosphorylation II: 1, 0
- Toluene degradation: 1, 0
- D-arabinose degradation II: 1, 0

Biomass reaction GramNegativeBiomass auto biomass: 35.5403 H2O + 40.1102 ATP + 0.00309647 NAD + 0.00309647 NADP + 0.00309647 CoA + 0.00309647 FAD + 0.00309647 Pyridoxal phosphate + 0.00309647 S-Adenosyl-L-methionine + 0.219088 L-Glutamate + 0.00309647 Heme + 0.00309647 Mn2+ + 0.50987 Glycine + 0.00309647 Zn2+ + 0.427934 L-Alanine + 0.135407 GTP + 0.285438 L-Lysine + 0.200831 L-Aspartate + 0.00309647 GSH + 0.00309647 Sulfate + 0.246697 L-Arginine + 0.0841036 CTP + 0.219088 L-Glutamine + 0.179456 L-Serine + 0.00309647 TPP + 0.00309647 Cu2+ + 0.127801 L-Methionine + 0.0908319 UTP + 0.00309647 Ca2+ + 0.0472019 L-Tryptophan + 0.154519 L-Phenylalanine + 0.120677 L-Tyrosine + 0.0761465 L-Cysteine + 0.00309647 Tetrahydrofolate + 0.00309647 Cl- + 0.375389 L-Leucine + 0.021247 dATP + 0.00309647 Putrescine + 0.0792636 L-Histidine + 0.184355 L-Proline + 0.200831 L-Asparagine + 0.00309647 Co2+ + 0.352233 L-Valine + 0.211073 L-Threonine + 0.00309647 Calomide + 0.00309647 10-Formyltetrahydrofolate + 0.00309647 K+ + 0.00309647 Riboflavin + 0.0107998 dGTP + 0.00309647 Mg + 0.00309647 Spermidine + 0.241799 L-Isoleucine + 0.00309647 5-Methyltetrahydrofolate + 0.0107998 dCTP + 0.021247 TTP + 0.00309647 Siroheme + 0.0250106 Bactoprenyl diphosphate + 0.00309647 Fe2+ + 0.00309647 fe3 + 0.00309647 ACP + 0.00309647 2-Demethylmenaquinone 8 + 0.0250106 core oligosaccharide lipid A + 0.00309647 Menaquinone 8 + 0.010648 phosphatidylethanolamine dioctadecanoyl + 0.010648 Phosphatidylglycerol dioctadecanoyl + 0.00309647 Ubiquinone-8 + 0.0250106 Peptidoglycan polymer (n subunits) + 0.010648 Diisoheptadecanoylphosphatidylethanolamine + 0.010648 Dianteisoheptadecanoylphosphatidylethanolamine + 0.010648 Diisoheptadecanoylphosphatidylglycerol + 0.010648 Dianteisoheptadecanoylphosphatidylglycerol + 0.010648 Stearoylcardiolipin (B. subtilis) + 0.010648 Isoheptadecanoylcardiolipin (B. subtilis) + 0.010648 Anteisoheptadecanoylcardiolipin (B. subtilis) + Protein biosynthesis + DNA replication + RNA transcription => 40 ADP + 39.9969 Phosphate + 0.484612 PPi + 40 H+ + 0.00309647 Dimethylbenzimidazole + 0.00309647 Cobinamide + Biomass + 0.00309647 apo-ACP + 0.0250106 Peptidoglycan polymer (n-1 subunits)